# Nitrogen cycle - Brucella sp. 09RB8471
KEGG pathway brj01310
Organism: Brucella sp. 09RB8471 (Prokaryotes > Bacteria > Alphaproteobacteria > Brucella)
The steps and any description are KEGG's general ones. This genome's genes are matched to them by orthology.
Class: Pathway map

This map is essentially the same as map00910 Nitrogen metabolism, but an emphasis here is how chemical compounds are transformed as a biogeochemical cycle and how different microorganisms are involved in specific transformation processes represented by KEGG module M numbers. They include: nitrogen fixation of converting atmospheric nitrogen to ammonia by diazotrophs, such as Rhizobium and Klebsiella, nitrification or oxidation of ammonia to nitrite and nitrate by denitrifying bacteria, such as Nitrosospira, denitrification or reduction of nitrate ultimately to molecular nitrogen by denitrifying bacteria, such as Pseudomonas, dissimilatory nitrate reduction from nitrate to ammonia by many bacteria including Enterobacteria, and annamox or anaerobic ammonium oxidation for conversion of nitrite and ammonium ion directly to molecular nitrogen by certain Planctomycetota. In the nitrogen cycle, eukaryotes are involved only in the energy-consuming assimilatory nitrate reduction. More details of organism groups responsible for each transformation step can be viewed from Taxonomy mapping.

Denitrification, nitrate => nitrogen (module M00529, complete in this genome):
Step 1: Nitrate => Nitrite. Nitrite + Acceptor + H2O <=> Nitrate + Reduced acceptor (R00798, EC 1.7.99.-). Catalysed by nitrate reductase / nitrite oxidoreductase, alpha subunit: BKD03_04955; nitrate reductase / nitrite oxidoreductase, beta subunit: BKD03_04960; nitrate reductase gamma subunit: BKD03_04970.
Step 2: Nitrite => Nitric oxide. Nitric oxide + H2O + Ferricytochrome c <=> Nitrite + Ferrocytochrome c + H+ (R00783, EC 1.7.2.1). Catalysed by nitrite reductase (NO-forming): BKD03_05110. Alternatively: Nitric oxide + H2O + Oxidized azurin <=> Nitrite + Reduced azurin + H+ (R00785, EC 1.7.2.1). Catalysed by nitrite reductase (NO-forming): BKD03_05110.
Step 3: Nitric oxide => Nitrous oxide. 2 Nitric oxide + 2 Ferrocytochrome c + 2 H+ <=> Nitrous oxide + 2 Ferricytochrome c + H2O (R00294, EC 1.7.2.5). Catalysed by nitric oxide reductase subunit C: BKD03_05180; nitric oxide reductase subunit B: BKD03_05175.
Step 4: Nitrous oxide => Nitrogen. Nitrogen + 2 Ferricytochrome c + H2O <=> Nitrous oxide + 2 Ferrocytochrome c + 2 H+ (R02804, EC 1.7.2.4). Catalysed by nitrous-oxide reductase: BKD03_05070.

Further reactions:
* Nitrate => Nitrite. Nitrate + Hydroquinone <=> Nitrite + Quinone + H2O (R09497, EC 1.7.5.1). Catalysed by nitrate reductase / nitrite oxidoreductase, alpha subunit: BKD03_04955; nitrate reductase / nitrite oxidoreductase, beta subunit: BKD03_04960; nitrate reductase gamma subunit: BKD03_04970.

Modules complete in this genome:
* Denitrification, nitrate => nitrogen (M00529)
